One subsystem of Lactobacillus equigenerosi DSM 18793 = JCM 14505 (Tjmoutinho/Lactobacillus), a genome-scale metabolic model of Limosilactobacillus equigenerosi DSM 18793 = JCM 14505: 11 reactions and 11 genes.
The model file names no subsystems; reactions are grouped by the subsystem or pathway that their identifiers have in BiGG, VMH, KEGG or MetaCyc, so a group may be only a fragment of its pathway.

1. ATP:L-aspartate 4-phosphotransferase, EC 2.7.2.4
   ATP + L-Aspartate <-> ADP + 4-Phospho-L-aspartate  (cytosol)
   Genes: 1423742_._4_._peg_._66

2. L-Aspartate-4-semialdehyde:NADP+ oxidoreductase (phosphorylating), EC 1.2.1.11
   NADPH + H+ + 4-Phospho-L-aspartate -> NADP + Phosphate + L-Aspartate4-semialdehyde  (cytosol)
   Genes: 1423742_._4_._peg_._1446 or 1423742_._4_._peg_._1446

3. L-Homoserine:NAD+ oxidoreductase, EC 1.1.1.3
   NAD + L-Homoserine <-> NADH + H+ + L-Aspartate4-semialdehyde  (cytosol)
   Genes: 1423742_._4_._peg_._1081 or 1423742_._4_._peg_._1081

4. L-Homoserine:NADP+ oxidoreductase, EC 1.1.1.3
   NADP + L-Homoserine <-> NADPH + H+ + L-Aspartate4-semialdehyde  (cytosol)
   Genes: 1423742_._4_._peg_._1081 or 1423742_._4_._peg_._1081

5. ATP:(R)-glycerate 3-phosphotransferase, EC 2.7.1.31
   ATP + Glycerate <-> ADP + H+ + 3-Phosphoglycerate  (cytosol)
   Genes: 1423742_._4_._peg_._977

6. ATP:L-homoserine O-phosphotransferase, EC 2.7.1.39
   ATP + L-Homoserine <-> ADP + H+ + O-Phospho-L-homoserine  (cytosol)
   Genes: 1423742_._4_._peg_._1080

7. O-phospho-L-homoserine phosphate-lyase (adding water;L-threonine-forming), EC 4.2.3.1, 4.2.99.2
   H2O + O-Phospho-L-homoserine -> Phosphate + L-Threonine  (cytosol)
   Genes: 1423742_._4_._peg_._1082

8. rxn12191, EC 1.1.1.-, 1.1.1.1
   NADP + Choline <-> NADPH + H+ + Betaine aldehyde  (cytosol)
   Genes: 1423742_._4_._peg_._1128 or 1423742_._4_._peg_._550 or 1423742_._4_._peg_._893

9. choline dehydrogenase, EC 1.1.1.1
   NAD + Choline <-> NADH + H+ + Betaine aldehyde  (cytosol)
   Genes: 1423742_._4_._peg_._1128 or 1423742_._4_._peg_._550 or 1423742_._4_._peg_._893

10. L-serine hydro-lyase (adding hydrogen sulfide, L-cysteine-forming), EC 4.2.1.22
   L-Serine + H+ + H2S <-> H2O + L-Cysteine  (cytosol)
   Genes: 1423742_._4_._peg_._780

11. L-cystathionine cysteine-lyase (deaminating; 2-oxobutanoate-forming), EC 4.4.1.1
   H2O + Cystathionine -> NH3 + L-Cysteine + 2-Oxobutyrate  (cytosol)
   Genes: 1423742_._4_._peg_._781

Genes: 1423742_._4_._peg_._66, 1423742_._4_._peg_._977, 1423742_._4_._peg_._1081, 1423742_._4_._peg_._1446, 1423742_._4_._peg_._1080, 1423742_._4_._peg_._1128, 1423742_._4_._peg_._550, 1423742_._4_._peg_._893, 1423742_._4_._peg_._1082, 1423742_._4_._peg_._780, 1423742_._4_._peg_._781

Subsystem: Glycine, serine and threonine metabolism